Membrane bioenergetics in an organism or community that the file does not name
Subsystem of SRR9220051.asm1 (Gibbons-Lab/2021_microbiome_course_data), a genome-scale metabolic model of an organism or community that the file does not name. It holds 5 reactions and 16 genes.
The model file names no subsystems; reactions are grouped by the subsystem or pathway that their identifiers have in BiGG, VMH, KEGG or MetaCyc, so a group may be only a fragment of its pathway.

- 2 H+ [cytosol] + Menaquinol 7 [cytosol] + 0.5 O2 [cytosol] -> H2O [cytosol] + 2 H+ [extracellular space] + Menaquinone 7 [cytosol]. Menaquinol oxidase  71 protons, encoded by (k141_138_10 and k141_138_11) or (k141_208_13 and k141_208_14) or (k141_138_10 and k141_141_15 and k141_141_16 and k141_209_149). MetaNetX MNXR97037.
- 4 H+ [cytosol] + Menaquinol 7 [cytosol] + 0.5 O2 [cytosol] -> H2O [cytosol] + 4 H+ [extracellular space] + Menaquinone 7 [cytosol]. Menauinol oxidase  72 protons, encoded by k141_208_12 and k141_208_13 and k141_208_14. MetaNetX MNXR97038.
- FMN C17H19N4O9P + H+ + NADPH -> Flavin mononucleotide reduced C17H21N4O9P + NADP+ in the cytosol. FMN reductase  NADPH dependent, encoded by k141_100_107. MetaNetX MNXR99608.
- Farnesyl diphosphate + H2O + Protoheme -> Heme O C49H56FeN4O5 + Diphosphate in the cytosol. Heme O synthase (EC 2.5.1.-), encoded by k141_208_16. Rhea 28070, 28071; KEGG R07411; MetaNetX MNXR100596.
- 2 H+ [cytosol] + Menaquinol 7 [cytosol] + Nitrate [cytosol] -> H2O [cytosol] + 2 H+ [extracellular space] + Menaquinone 7 [cytosol] + Nitrite [cytosol]. Nitrate reductase, encoded by k141_195_28 or (k141_195_28 and k141_78_1) or (k141_48_10 and k141_48_11 and k141_48_8) or (k141_48_10 and k141_48_11 and k141_48_9). MetaNetX MNXR102059.